One subsystem of Sphingomonas_sp__MAG_01__testmultiplegenomes_RAST_fbamodel_SEED_model (TheMEMOLab/SalmonMicrobialGenomeAtlas_SMGA), a genome-scale metabolic model of Sphingomonas sp.: 5 reactions and 4 genes.
The model file names no subsystems; reactions are grouped by the subsystem or pathway that their identifiers have in BiGG, VMH, KEGG or MetaCyc, so a group may be only a fragment of its pathway.

reaction | equation | compartment | EC | gene rule | PMID
Biotin:CoA ligase (AMP-forming) | ATP + BIOT => PPi + Biotinyl-5-AMP | cytosol_0 | 6.2.1.11, 6.3.4.10, 6.3.4.11 | Sphingomonas_sp._MAG_01__testmultiplegenomes.RAST.CDS.2694 | -
Biotinyl-5'-AMP:apo-[carboxylase] ligase (AMP-forming) | Biotinyl-5-AMP + Apo-[carboxylase] <=> AMP + H+ + Holo-[carboxylase] | cytosol_0 | 6.3.4.10, 6.3.4.11, 6.3.4.15 | Sphingomonas_sp._MAG_01__testmultiplegenomes.RAST.CDS.2694 | -
6 Carboxyhexanoyl CoA L alanine C carboxyhexanoyltransferase decarboxylating | L-Alanine + H+ + Pimeloyl-CoA => CoA + CO2 + 8-Amino-7-oxononanoate | cytosol_0 | 2.3.1.47 | Sphingomonas_sp._MAG_01__testmultiplegenomes.RAST.CDS.1316 | -
S-Adenosyl-L-methionine:8-amino-7-oxononanoate aminotransferase | S-Adenosyl-L-methionine + 8-Amino-7-oxononanoate <=> 7-8-Diaminononanoate + S-Adenosyl-4-methylthio-2-oxobutanoate | cytosol_0 | 2.6.1.62 | Sphingomonas_sp._MAG_01__testmultiplegenomes.RAST.CDS.1318 | -
7,8-Diaminononanoate:carbon-dioxide cyclo-ligase | ATP + CO2 + 7-8-Diaminononanoate => ADP + Phosphate + 3 H+ + Dethiobiotin | cytosol_0 | 6.3.3.3 | Sphingomonas_sp._MAG_01__testmultiplegenomes.RAST.CDS.1317 | -

Subsystem: Biotin metabolism